One subsystem of AGORA2 Escherichia coli KTE157, a genome-scale metabolic model of Escherichia coli KTE157, version 2.01: 18 reactions and 29 genes.

1. 5-Hydroxy-L-Tryptophan Decarboxy-Lyase, EC 4.1.1.28
   5-hydroxy-L-tryptophan + H+ → CO2 + Serotonin  (cytosol)
   Genes: WP_001005569.1 or WKC_RS04005

2. 5-Hydroxykynurenamine Decarboxy-Lyase, EC 4.1.1.28
   5-hydroxykynurenine + H+ → 5-Hydroxykynurenamine + CO2  (cytosol)
   Genes: WKC_RS04005 or WP_001005569.1

3. Acetyl Coenzyme A C-Acetyltransferase, EC 2.3.1.9
   2 Acetyl-CoA ⇌ Acetoacetyl-CoA + CoA  (cytosol)
   Genes: (WP_001540252.1 or WP_001774008.1 or WKC_RS04785 or WKC_RS12455) or (WP_001539142.1 or WKC_RS10130 or WP_000656011.1 or WKC_RS04785 or WKC_RS12455 or WKC_RS13020)

4. anthranilate synthase, EC 4.1.3.27
   chorismate + L-glutamine → anthranilate + L-glutamate + H+ + Pyruvate  (cytosol)
   Genes: 1169394.3.1278_2_5.peg or 1169394.3.1279_1.peg or 1169394.3.2030_1.peg

5. anthranilate phosphoribosyltransferase, EC 2.4.2.18
   anthranilate + 5-Phospho-alpha-D-ribose 1-diphosphate → Diphosphate + N-(5-Phospho-D-ribosyl)anthranilate  (cytosol)
   Genes: 1169394.3.1278_2_5.peg

6. phosphoribosylanthranilate isomerase, EC 5.3.1.24
   N-(5-Phospho-D-ribosyl)anthranilate ⇌ 1-(2-Carboxyphenylamino)-1-deoxy-D-ribulose 5-phosphate  (cytosol)
   Genes: 1169394.3.1277_9_6.peg

7. indole-3-glycerol-phosphate synthase, EC 4.1.1.48
   1-(2-Carboxyphenylamino)-1-deoxy-D-ribulose 5-phosphate + H+ → C-(3-Indolyl)-glycerol 3-phosphate + CO2 + H2O  (cytosol)
   Genes: 1169394.3.1277_9_6.peg

8. tryptophan synthase (indoleglycerol phosphate), EC 4.2.1.20
   C-(3-Indolyl)-glycerol 3-phosphate + L-serine → Glyceraldehyde 3-phosphate + H2O + L-tryptophan  (cytosol)
   Genes: 1169394.3.1275_10.peg or 1169394.3.1276_11.peg

9. (1S,2R)-1-C-(indol-3-yl)glycerol 3-phosphate, EC 4.2.1.20
   C-(3-Indolyl)-glycerol 3-phosphate ⇌ Glyceraldehyde 3-phosphate + Indole  (cytosol)
   Genes: (WKC_RS17845 and WKC_RS17840) or WKC_RS22165

10. tryptophan synthase (indole), EC 4.2.1.122, 4.2.1.20
   Indole + L-serine → H2O + L-tryptophan  (cytosol)
   Genes: (WKC_RS17845 and WKC_RS17840) or WKC_RS22165

11. L-Tryptophan Decarboxy-Lyase, EC 4.1.1.28
   H+ + L-tryptophan → CO2 + Tryptamine  (cytosol)
   Genes: WP_001005569.1 or WKC_RS04005

12. Tryptophan 2-monooxygenase, EC 1.13.12.3
   O2 + L-tryptophan → CO2 + H2O + Indole-3-acetamide  (cytosol)

13. Tryptophanase (L-tryptophan) irreversible
   H2O + L-tryptophan → Indole + Ammonium + Pyruvate  (cytosol)

14. anthranilate synthase 2, EC 4.1.3.27
   chorismate + Ammonium → anthranilate + H2O + H+ + Pyruvate  (cytosol)
   Genes: (WKC_RS17830 and WKC_RS17825) or (WKC_RS22275 or WP_001538350.1)

15. 5-(2-Formylethyl)-4,6-dihydroxypicolinate: NADP+ Oxidoreductase
   5-(beta-Formylethyl)-4,6-dihydroxypicolinate + H2O + NADP+ ⇌ 5-(beta-Carboxyethyl)-4,6-dihydroxypicolinate + 2 H+ + NADPH  (cytosol)
   Genes: WKC_RS06945 or WP_000799949.1 or WP_001289157.1

16. 5-(2-Formylethyl)-4,6-dihydroxypicolinate: NAD+ Oxidoreductase
   5-(beta-Formylethyl)-4,6-dihydroxypicolinate + H2O + NAD+ ⇌ 5-(beta-Carboxyethyl)-4,6-dihydroxypicolinate + 2 H+ + NADH  (cytosol)
   Genes: WP_000799949.1 or WP_001289157.1 or WKC_RS06945

17. Catalase, EC 1.11.1.6
   2 3-hydroxyanthranilate + 4 O2 → Cinnavalininate + 2 Hydrogen peroxide + 4 H+ + 2 superoxide  (cytosol)
   Genes: WKC_RS04070 or WKC_RS15720

18. Picolinic Acid Decarboxylase, EC 4.1.1.45
   cis,cis-2-amino-3-(3-oxoprop-1-enyl)but-2-enedioate + H+ → 2-aminomuconate 6-semialdehyde(1-) + CO2  (cytosol)
   Genes: WP_001309803.1

Subsystem: Tryptophan metabolism